Butanoate metabolism in Latilactobacillus sakei
Subsystem of Lactobacillus sakei strain RI-493 (Tjmoutinho/Lactobacillus), a genome-scale metabolic model of Latilactobacillus sakei. It holds 3 reactions and 2 genes.
The model file names no subsystems; reactions are grouped by the subsystem or pathway that their identifiers have in BiGG, VMH, KEGG or MetaCyc, so a group may be only a fragment of its pathway.

reaction | equation | compartment | EC | gene rule | PMID
rxn02112_c: (R,R)-Butane-2,3-diol:NAD+ oxidoreductase | NAD + BDOH <-> NADH + H+ + ACTN | cytosol | 1.1.1.4 | 1599__SBML_DOTASBML_DOT__peg_._1141 | -
rxn02115_c: (R)-Acetoin racemase | ACTN <-> (S)-Acetoin | cytosol | 5.1.2.4 | 1599__SBML_DOTASBML_DOT__peg_._1949 | -
rxn01685_c: Acetoin:NAD+ oxidoreductase | NAD + ACTN <-> NADH + H+ + DTYL | cytosol | 1.1.1.-, 1.1.1.304, 1.1.1.5 | 1599__SBML_DOTASBML_DOT__peg_._1141 | -

Genes: 1599__SBML_DOTASBML_DOT__peg_._1141, 1599__SBML_DOTASBML_DOT__peg_._1949